Murein Biosynthesis in an organism or community that the file does not name
Subsystem of GCF_016458805.1 (allons42/eBiota), a genome-scale metabolic model of an organism or community that the file does not name. It holds 11 reactions and 9 genes.
The model file names no subsystems; reactions are grouped by the subsystem or pathway that their identifiers have in BiGG, VMH, KEGG or MetaCyc, so a group may be only a fragment of its pathway.

1. Murein D,D-carboxypeptidase (murein5p3p) (periplasm) (MDDCP5pp), EC 3.4.16.4
   H2O + Two linked disacharide pentapeptide and tripeptide murein units (uncrosslinked, middle of chain) => D-Alanine + Two linked disacharide tetrapeptide and tripeptide murein units (uncrosslinked, middle of chain)  (periplasm)
   Genes: WP_124827521.1 or WP_124827818.1

2. Murein L,D-carboxypeptidase (murein4p3p) (periplasm) (MLDCP2Bpp), EC 3.4.17.13
   H2O + Two linked disacharide tetrapeptide and tripeptide murein units (uncrosslinked, middle of chain) => D-Alanine + Two linked disacharide tripeptide murein units (uncrosslinked, middle of chain)  (periplasm)

3. Murein polymerizing transglycosylase (MPTG)
   2 Undecaprenyl-diphospho-N-acetylmuramoyl-(N-acetylglucosamine)-L-ala-D-glu-meso-2,6-diaminopimeloyl-D-ala-D-ala [cytosol] => 2 H+ [cytosol] + 2 Undecaprenyl diphosphate [cytosol] + Two linked disacharide pentapeptide murein units (uncrosslinked, middle of chain) [periplasm]
   Genes: WP_124826130.1 or WP_124827406.1 or WP_175751096.1 or WP_199568895.1 or (WP_124827406.1 and WP_175751096.1) or (WP_124827406.1 and WP_199568895.1)

4. Murein crosslinking transpeptidase 1A:(A2pm->D-ala) (periplasm) (MCTP1App)
   Two linked disacharide pentapeptide murein units (uncrosslinked, middle of chain) => D-Alanine + Two disacharide linked murein units, pentapeptide crosslinked tetrapeptide (A2pm->D-ala) (middle of chain)  (periplasm)
   Genes: WP_124827236.1 or WP_175751053.1 or WP_175751096.1

5. Murein D,D-carboxypeptidase (murein5px4p) (periplasm) (MDDCP1pp), EC 3.4.16.4
   H2O + Two disacharide linked murein units, pentapeptide crosslinked tetrapeptide (A2pm->D-ala) (middle of chain) => D-Alanine + Two disacharide linked murein units, tetrapeptide corsslinked tetrapeptide (A2pm->D-ala) (middle of chain)  (periplasm)
   Genes: WP_124827521.1 or WP_124827818.1

6. Murein crosslinking transpeptidase 1B:(A2pm->A2pm) (periplasm) (MCTP1Bpp)
   Two linked disacharide pentapeptide murein units (uncrosslinked, middle of chain) => D-Alanyl-D-alanine + Two disacharide linked murein units, pentapeptide corsslinked tripeptide (A2pm->A2pm) (middle of chain)  (periplasm)
   Genes: WP_175751096.1

7. Murein D,D-carboxypeptidase (murein5p5p) (periplasm) (MDDCP3pp), EC 3.4.16.4
   H2O + Two linked disacharide pentapeptide murein units (uncrosslinked, middle of chain) => D-Alanine + Two linked disacharide pentapeptide and tetrapeptide murein units (uncrosslinked, middle of chain)  (periplasm)
   Genes: WP_124827521.1 or WP_124827818.1

8. Murein D,D-carboxypeptidase (murein5p4p) (periplasm) (MDDCP4pp), EC 3.4.16.4
   H2O + Two linked disacharide pentapeptide and tetrapeptide murein units (uncrosslinked, middle of chain) => D-Alanine + Two linked disacharide tetrapeptide murein units (uncrosslinked, middle of chain)  (periplasm)
   Genes: WP_124827521.1 or WP_124827818.1

9. Murein polymerizing transglycosylase 2 (three linked units) (MPTG2)
   Undecaprenyl-diphospho-N-acetylmuramoyl-(N-acetylglucosamine)-L-ala-D-glu-meso-2,6-diaminopimeloyl-D-ala-D-ala [cytosol] + Two linked disacharide pentapeptide murein units (uncrosslinked, middle of chain) [periplasm] => H+ [cytosol] + Undecaprenyl diphosphate [cytosol] + Three linked disacharide pentapeptide murein units (uncrosslinked, middle of chain) [periplasm]
   Genes: WP_124827187.1 or WP_124827406.1 or WP_175751096.1 or WP_199568895.1 or (WP_124827406.1 and WP_175751096.1) or (WP_124827406.1 and WP_199568895.1)

10. Murein crosslinking transpeptidase 1A:(A2pm->D-ala) (periplasm) (MCTP2App)
   Three linked disacharide pentapeptide murein units (uncrosslinked, middle of chain) => 2 D-Alanine + Three disacharide linked murein units (pentapeptide crosslinked tetrapeptide (A2pm->D-ala) tetrapeptide corsslinked tetrapeptide (A2pm->D-ala)) (middle of chain)  (periplasm)
   Genes: WP_124827236.1 or WP_175751053.1 or WP_175751096.1

11. Murein D,D-carboxypeptidase (murein5px4px4p) (periplasm) (MDDCP2pp), EC 3.4.16.4
   H2O + Three disacharide linked murein units (pentapeptide crosslinked tetrapeptide (A2pm->D-ala) tetrapeptide corsslinked tetrapeptide (A2pm->D-ala)) (middle of chain) => D-Alanine + Three disacharide linked murein units (tetrapeptide crosslinked tetrapeptide (A2pm->D-ala) & tetrapeptide corsslinked tetrapeptide (A2pm->D-ala)) (middle of chain)  (periplasm)
   Genes: WP_124827521.1 or WP_124827818.1

Genes: WP_124827236.1, WP_175751053.1, WP_175751096.1, WP_124827521.1, WP_124827818.1, WP_124826130.1, WP_124827406.1, WP_199568895.1, WP_124827187.1